Mycobacterium_tuberculosis_SEED_model (slillington/Mtb_inhibition): Folate biosynthesis
Organism: Mycobacterium tuberculosis
6 reactions and 12 genes.
The model file names no subsystems; reactions are grouped by the subsystem or pathway that their identifiers have in BiGG, VMH, KEGG or MetaCyc, so a group may be only a fragment of its pathway.

1. 2 amino 4 hydroxy 6 D erythro 1 2 3 trihydroxypropyl 7 8 dihydropteridine glycolaldehyde lyase (rxn02504_c0), EC 4.1.2.25
   Dihydroneopterin <=> Glycolaldehyde + 6-hydroxymethyl dihydropterin  (cytosol_0)
   Genes: BKU49_RS18890 or WP_003419537.1

2. ATP 2 amino 4 hydroxy 6 hydroxymethyl 7 8 dihydropteridine 6 pyrophosphotransferase (rxn02503_c0), EC 2.7.6.3
   ATP + 6-hydroxymethyl dihydropterin <=> AMP + H+ + 2-Amino-4-hydroxy-6-hydroxymethyl-7-8-dihydropteridinediphosphate  (cytosol_0)
   Genes: WP_003419536.1 or BKU49_RS18885

3. 2 amino 4 hydroxy 6 hydroxymethyl 7 8 dihydropteridine diphosphate 4 aminobenzoate 2 amino 4 hydroxydihydropteridine 6 methenyltransferase (rxn02201_c0), EC 2.5.1.15
   ABEE + 2-Amino-4-hydroxy-6-hydroxymethyl-7-8-dihydropteridinediphosphate => PPi + H+ + Dihydropteroate  (cytosol_0)
   Genes: (BKU49_RS06375 or WP_003911441.1 or WP_003899596.1 or BKU49_RS18895) or (WP_003416914.1 or BKU49_RS16960)

4. 2 amino 4 hydroxy 6 hydroxymethyl 7 8 dihydropteridine 4 aminobenzoate 2 amino 4 hydroxydihydropteridine 6 methenyltransferase (rxn02200_c0), EC 2.5.1.15
   ABEE + 6-hydroxymethyl dihydropterin <=> H2O + Dihydropteroate  (cytosol_0)
   Genes: (WP_003911441.1 or BKU49_RS06375 or BKU49_RS18895 or WP_003899596.1) or (WP_003416914.1 or BKU49_RS16960)

5. 7,8-dihydropteroate:L-glutamate ligase (ADP-forming) (rxn01603_c0), EC 6.3.2.12, 6.3.2.17
   ATP + L-Glutamate + Dihydropteroate => ADP + Phosphate + H+ + Dihydrofolate  (cytosol_0)
   Genes: (WP_003899324.1 or BKU49_RS12815) and unknown gene

6. Tetrahydrofolate:L-glutamate gamma-ligase (ADP-forming) (rxn00689_c0), EC 6.3.2.17
   ATP + L-Glutamate + Tetrahydrofolate => ADP + Phosphate + H+ + THF-L-glutamate  (cytosol_0)
   Genes: (BKU49_RS12815 or WP_003899324.1) and unknown gene